Ubiquinone and other terpenoid-quinone biosynthesis in Streptococcus mutans 4VF1
Subsystem of AGORA2 Streptococcus mutans 4VF1, a genome-scale metabolic model of Streptococcus mutans 4VF1, version 2.01. It holds 16 reactions and 2 genes.

reaction | equation | compartment | EC | gene rule | PMID
Chorismate pyruvate lyase | chorismate => 4-hydroxybenzoate + Pyruvate | cytosol | 4.1.3.40 | - | -
Hydroxybenzoate octaprenyltransferase | 4-hydroxybenzoate + all-trans-Octaprenyl diphosphate => 3-Octaprenyl-4-hydroxybenzoate + Diphosphate | cytosol | 2.5.1.39 | - | -
Octaprenyl-hydroxybenzoate decarboxylase | 3-Octaprenyl-4-hydroxybenzoate + H+ => 2-Octaprenylphenol + CO2 | cytosol | 4.1.1.- | - | -
2-Octaprenylphenol hydroxylase (anaerobic) | 2-Octaprenylphenol + 2 ATP + 3 H2O + NAD+ => 2-Octaprenyl-6-hydroxyphenol + 2 ADP + 3 H+ + NADH + 2 phosphate | cytosol | - | - | -
2-octaprenyl-6-hydroxyphenol methylase | 2-Octaprenyl-6-hydroxyphenol + S-Adenosyl-L-methionine => 2-Octaprenyl-6-methoxyphenol + S-Adenosyl-L-homocysteine + H+ | cytosol | 2.1.1.222, 2.1.1.64 | - | -
2-octaprenyl-6-methoxyphenol hydroxylase (anaerobic) | 2-Octaprenyl-6-methoxyphenol + 2 ATP + 3 H2O + NAD+ => 2-Octaprenyl-6-methoxy-1,4-benzoquinol + 2 ADP + 3 H+ + NADH + 2 phosphate | cytosol | 1.14.13.- | - | -
2-Octaprenyl-6-methoxy-benzoquinol methylase | 2-Octaprenyl-6-methoxy-1,4-benzoquinol + S-Adenosyl-L-methionine => 2-Octaprenyl-3-methyl-6-methoxy- 1,4-benzoquinol + S-Adenosyl-L-homocysteine + H+ | cytosol | 2.1.1.201 | - | -
2-Octaprenyl-3-methyl-6-methoxy-1,4-benzoquinol hydroxylase (anaerobic) | 2-Octaprenyl-3-methyl-6-methoxy- 1,4-benzoquinol + 2 ATP + 3 H2O + NAD+ => 2-Octaprenyl-3-methyl-5-hydroxy-6-methoxy-1,4-benzoquinol + 2 ADP + 3 H+ + NADH + 2 phosphate | cytosol | 1.14.13.- | - | -
3-Dimethylubiquinonol 3-methyltransferase | 2-Octaprenyl-3-methyl-5-hydroxy-6-methoxy-1,4-benzoquinol + S-Adenosyl-L-methionine => S-Adenosyl-L-homocysteine + H+ + Ubiquinol-8 | cytosol | 2.1.1.64 | - | -
S-adenosylmethione:2-demthylmenaquinone methyltransferase (menaquinone 8) | 2-Demethylmenaquinone 8 + S-Adenosyl-L-methionine <=> S-Adenosyl-L-homocysteine + H+ + Menaquinone 8 | cytosol | - | 857146.3.614.peg or 857146.3.616.peg | -
2 succinyl 6 hydroxy 2 4 cyclohexadiene 1 carboxylate synthase | 2-Oxoglutarate + H+ + Isochorismate <=> 2-Succinyl-6-hydroxy-2,4-cyclohexadiene-1-carboxylate + CO2 + Pyruvate | cytosol | 4.2.99.20, 2.2.1.9 | - | -
O-succinylbenzoate-CoA synthase | 2-Succinyl-6-hydroxy-2,4-cyclohexadiene-1-carboxylate => H2O + o-Succinylbenzoate | cytosol | 4.2.1.- | - | -
o-succinylbenzoate-CoA ligase | ATP + CoA + o-Succinylbenzoate => AMP + Diphosphate + O-Succinylbenzoyl-CoA | cytosol | 6.2.1.26 | - | -
naphthoate synthase | O-Succinylbenzoyl-CoA => CoA + 1,4-Dihydroxy-2-naphthoate | cytosol | 4.1.3.36 | - | -
1,4-dihydroxy-2-naphthoate octaprenyltransferase | 1,4-Dihydroxy-2-naphthoate + all-trans-Octaprenyl diphosphate => 2-Demethylmenaquinone 8 + CO2 + H+ + Diphosphate | cytosol | - | - | -
isochorismate synthase | chorismate <=> Isochorismate | cytosol | 5.4.99.6 | - | -